Pathway: Metabolic pathways - Pantoea sp. At-9b (part 8 of 11)
KEGG pathway pao01100
Organism: Pantoea sp. At-9b (Prokaryotes > Bacteria > Enterobacteria > Pantoea)
Derived from the reference map by orthology, which does not show that the pathway is active here.

Further reactions
D-Cysteine <=> Pyruvate. D-Cysteine + H2O <=> Hydrogen sulfide + Ammonia + Pyruvate (R01874, EC 4.4.1.15). Catalysed by D-cysteine desulfhydrase: Pat9b_2367.
Pyruvate <=> Acetate. Pyruvate + Ubiquinone + H2O <=> Acetate + Ubiquinol + CO2 (R03145, EC 1.2.5.1). Catalysed by pyruvate dehydrogenase (quinone): Pat9b_1305.
3-Sulfinylpyruvate <=> 3-Sulfino-L-alanine. 3-Sulfino-L-alanine + 2-Oxoglutarate <=> 3-Sulfinylpyruvate + L-Glutamate (R02619, EC 2.6.1.1). Catalysed by aspartate aminotransferase: Pat9b_0400, Pat9b_5560, Pat9b_5653, Pat9b_5718; aspartate aminotransferase: Pat9b_1346.
L-Cysteine + [Enzyme]-cysteine <=> [Enzyme]-S-sulfanylcysteine. [Enzyme]-cysteine + L-Cysteine <=> [Enzyme]-S-sulfanylcysteine + L-Alanine (R07460, EC 2.8.1.7). Catalysed by cysteine desulfurase: Pat9b_2937, Pat9b_4711.
Pyruvate <=> (R)-Lactate. (R)-Lactate + Quinone <=> Pyruvate + Hydroquinone (R11591, EC 1.1.5.12). Catalysed by D-lactate dehydrogenase (quinone): Pat9b_1192, Pat9b_1794.
Mercaptopyruvate <=> L-Cysteine. L-Cysteine + 2-Oxoglutarate <=> Mercaptopyruvate + Glutamate (R00896, EC 2.6.1.1). Catalysed by aspartate aminotransferase: Pat9b_0400, Pat9b_5560, Pat9b_5653, Pat9b_5718; aspartate aminotransferase: Pat9b_1346.
Phosphoenolpyruvate <=> Pyruvate. Nucleoside triphosphate + Pyruvate <=> NDP + Phosphoenolpyruvate (R02320, EC 2.7.1.40). Catalysed by pyruvate kinase: Pat9b_1674, Pat9b_2301.
Oxaloacetate <=> L-Aspartate. L-Aspartate + H2O + Oxygen <=> Oxaloacetate + Ammonia + Hydrogen peroxide (R00357, EC 1.4.3.16). Catalysed by L-aspartate oxidase: Pat9b_2980.
Glyoxylate <=> Glycolate. Glycolate + NAD+ <=> Glyoxylate + NADH + H+ (R00717, EC 1.1.1.29). Catalysed by glycerate dehydrogenase: Pat9b_5236.
2-Oxoglutarate <=> Succinyl-CoA. 2-Oxoglutarate + CoA + NAD+ <=> Succinyl-CoA + CO2 + NADH + H+ (R08549, EC 1.2.1.105). Catalysed by 2-oxoglutarate dehydrogenase E1 component: Pat9b_1115; dihydrolipoyl dehydrogenase: Pat9b_0690; 2-oxoglutarate dehydrogenase E2 component (dihydrolipoamide succinyltransferase): Pat9b_1116.
D-Glutamate <=> D-Glutamine. D-Glutamine + H2O <=> D-Glutamate + Ammonia (R01579, EC 3.5.1.2). Catalysed by glutaminase: Pat9b_5237.
L-Glutamine <=> D-Glutamine (R00579, EC 5.1.1.10). Catalysed by amino-acid racemase: Pat9b_5153.
Long-chain acyl-[acyl-carrier protein] <=> 5'-Methylthioadenosine. Acyl-[acyl-carrier protein] + S-Adenosyl-L-methionine <=> Acyl-carrier protein + 5'-Methylthioadenosine + N-Acyl-L-homoserine lactone (R08940, EC 2.3.1.184). Catalysed by acyl homoserine lactone synthase: Pat9b_1402.
Succinate semialdehyde <=> 2,4-Dihydroxyhept-2-enedioate. Succinate semialdehyde + Pyruvate <=> 2,4-Dihydroxyhept-2-enedioate (R01647, EC 4.1.2.52). Catalysed by 4-hydroxy-2-oxoheptanedioate aldolase: Pat9b_1851, Pat9b_4543.
2-Methylprop-2-enoyl-CoA <=> (S)-3-Hydroxyisobutyryl-CoA. 2-Methylprop-2-enoyl-CoA + H2O <=> (S)-3-Hydroxyisobutyryl-CoA (R04224, EC 4.2.1.17). Catalysed by 3-hydroxyacyl-CoA dehydrogenase / enoyl-CoA hydratase / 3-hydroxybutyryl-CoA epimerase: Pat9b_2786; 3-hydroxyacyl-CoA dehydrogenase / enoyl-CoA hydratase / 3-hydroxybutyryl-CoA epimerase / enoyl-CoA isomerase: Pat9b_0194.
(S)-3-Hydroxyisobutyrate <=> (S)-Methylmalonate semialdehyde. (S)-3-Hydroxyisobutyrate + NAD+ <=> (S)-Methylmalonate semialdehyde + NADH + H+ (R05066, EC 1.1.1.31). Catalysed by 3-hydroxyisobutyrate dehydrogenase: Pat9b_1782.
(S)-Methylmalonate semialdehyde <=> Propanoyl-CoA. (S)-Methylmalonate semialdehyde + CoA + NAD+ <=> Propanoyl-CoA + CO2 + NADH + H+ (R00935, EC 1.2.1.27). Catalysed by malonate-semialdehyde dehydrogenase (acetylating) / methylmalonate-semialdehyde dehydrogenase: Pat9b_3732.
(S)-Methylmalonate semialdehyde <=> Methylmalonate. (S)-Methylmalonate semialdehyde + NAD+ + H2O <=> Methylmalonate + NADH + H+ (R03869, EC 1.2.1.3). Catalysed by aldehyde dehydrogenase (NAD+): Pat9b_1863, Pat9b_2487.
(S)-Methylmalonate semialdehyde <=> L-3-Aminoisobutanoate. L-3-Aminoisobutanoate + 2-Oxoglutarate <=> (S)-Methylmalonate semialdehyde + L-Glutamate (R04188, EC 2.6.1.22). Catalysed by 4-aminobutyrate aminotransferase / (S)-3-amino-2-methylpropionate transaminase / 5-aminovalerate transaminase: Pat9b_2476.
(9Z,12Z,15Z)-Octadecatrienoic acid <=> Phosphatidylcholine. Phosphatidylcholine + H2O <=> 1-Acyl-sn-glycero-3-phosphocholine + (9Z,12Z,15Z)-Octadecatrienoic acid (R07859, EC 3.1.1.4). Catalysed by phospholipase A1/A2: Pat9b_0168.
(9Z,12Z,15Z)-Octadecatrienoic acid <=> Phosphatidylcholine. Phosphatidylcholine + H2O <=> 2-Acyl-sn-glycero-3-phosphocholine + (9Z,12Z,15Z)-Octadecatrienoic acid (R07860, EC 3.1.1.32). Catalysed by phospholipase A1/A2: Pat9b_0168.
D-Phenylalanine <=> Phenylpyruvate. D-Phenylalanine + H2O + Quinone <=> Phenylpyruvate + Ammonia + Hydroquinone (R01374, EC 1.4.5.1). Catalysed by D-amino-acid dehydrogenase: Pat9b_2212.
D-Phenylalanine <=> Phenylpyruvate. D-Phenylalanine + 2-Oxoglutarate <=> Phenylpyruvate + D-Glutamate (R01582, EC 2.6.1.21). Catalysed by D-alanine transaminase: Pat9b_4334.
2-Phenylacetamide <=> Phenylacetic acid. 2-Phenylacetamide + H2O <=> Phenylacetic acid + Ammonia (R02540, EC 3.5.1.4). Catalysed by amidase: Pat9b_1905, Pat9b_4155, Pat9b_5468.
L-Phenylalanine <=> N-Acetyl-L-phenylalanine. Acetyl-CoA + L-Phenylalanine <=> CoA + N-Acetyl-L-phenylalanine (R00693, EC 2.3.1.53). Catalysed by L-phenylalanine/L-methionine N-acetyltransferase: Pat9b_0274, Pat9b_3791.
L-Phenylalanine <=> 2-Phenylacetamide. L-Phenylalanine + Oxygen <=> 2-Phenylacetamide + CO2 (R00698, EC 1.11.1.21). Catalysed by catalase-peroxidase: Pat9b_2871.
(S)-4-Hydroxymandelate <=> 4-Hydroxyphenylglyoxylate. (S)-4-Hydroxymandelate + Oxygen <=> 4-Hydroxyphenylglyoxylate + Hydrogen peroxide (R06633, EC 1.1.3.46). Catalysed by 4-hydroxymandelate oxidase: Pat9b_0059.
Mandelonitrile <=> Prunasin. Prunasin + H2O <=> Mandelonitrile + D-Glucose (R02558, EC 3.2.1.21). Catalysed by beta-glucosidase: Pat9b_1193, Pat9b_5447.
Prunasin <=> Amygdalin. Prunasin + D-Glucose <=> Amygdalin + H2O (R02985, EC 3.2.1.21). Catalysed by beta-glucosidase: Pat9b_1193, Pat9b_5447.
Quercetin <=> Isoquercitrin. Isoquercitrin + H2O <=> Quercetin + beta-D-Glucose (R13065, EC 3.2.1.21). Catalysed by beta-glucosidase: Pat9b_1193, Pat9b_5447.
4-Coumaryl alcohol <=> p-Hydroxyphenyl lignin (R04007, EC 1.11.1.21). Catalysed by catalase-peroxidase: Pat9b_2871.
Coniferyl alcohol <=> Guaiacyl lignin (R02596, EC 1.11.1.21). Catalysed by catalase-peroxidase: Pat9b_2871.
Sinapyl alcohol <=> Syringyl lignin (R03919, EC 1.11.1.21). Catalysed by catalase-peroxidase: Pat9b_2871.
Itaconate <=> Itaconyl-CoA. ATP + Itaconate + CoA <=> ADP + Orthophosphate + Itaconyl-CoA (R02404, EC 6.2.1.5). Catalysed by succinyl-CoA synthetase alpha subunit: Pat9b_1118; succinyl-CoA synthetase beta subunit: Pat9b_1117.
Glycerone phosphate <=> Methylglyoxal. Glycerone phosphate <=> Methylglyoxal + Orthophosphate (R01016, EC 4.2.3.3). Catalysed by methylglyoxal synthase: Pat9b_1376.
2-Deoxy-5-keto-D-gluconic acid 6-phosphate <=> 2-Deoxy-5-keto-D-gluconic acid. 2-Deoxy-5-keto-D-gluconic acid + ATP <=> 2-Deoxy-5-keto-D-gluconic acid 6-phosphate + ADP (R05661, EC 2.7.1.92). Catalysed by 5-dehydro-2-deoxygluconokinase: Pat9b_3721.
D-Ribulose 5-phosphate <=> D-Ribulose. ATP + D-Ribulose <=> ADP + D-Ribulose 5-phosphate (R01526, EC 2.7.1.16). Catalysed by L-ribulokinase: Pat9b_1748.
GTP <=> GMP. GTP + H2O <=> GMP + Diphosphate (R00426, EC 3.6.1.9). Catalysed by nucleoside triphosphate diphosphatase: Pat9b_3094.
GTP <=> Guanosine 3'-diphosphate 5'-triphosphate. ATP + GTP <=> AMP + Guanosine 3'-diphosphate 5'-triphosphate (R00429, EC 2.7.6.5). Catalysed by GTP pyrophosphokinase: Pat9b_3095; GTP diphosphokinase / guanosine-3',5'-bis(diphosphate) 3'-diphosphatase: Pat9b_3929.
Guanosine 3'-diphosphate 5'-triphosphate <=> Guanosine 3',5'-bis(diphosphate). Guanosine 3'-diphosphate 5'-triphosphate + H2O <=> Guanosine 3',5'-bis(diphosphate) + Orthophosphate (R03409, EC 3.6.1.11, 3.6.1.40). Catalysed by exopolyphosphatase / guanosine-5'-triphosphate,3'-diphosphate pyrophosphatase: Pat9b_0138, Pat9b_1531, Pat9b_2908.
Guanosine 3',5'-bis(diphosphate) <=> GDP. Guanosine 3',5'-bis(diphosphate) + H2O <=> GDP + Diphosphate (R00336, EC 3.1.7.2). Catalysed by GTP diphosphokinase / guanosine-3',5'-bis(diphosphate) 3'-diphosphatase: Pat9b_3929.
GDP <=> GTP. GTP + Pyruvate <=> GDP + Phosphoenolpyruvate (R00430, EC 2.7.1.40). Catalysed by pyruvate kinase: Pat9b_1674, Pat9b_2301.
GTP <=> 3',5'-Cyclic GMP. GTP <=> 3',5'-Cyclic GMP + Diphosphate (R00434, EC 4.6.1.1). Catalysed by adenylate cyclase, class 1: Pat9b_0157.
GMP <=> Guanosine. ATP + Guanosine <=> ADP + GMP (R01228, EC 2.7.1.73). Catalysed by inosine kinase: Pat9b_0987.
Guanine <=> GMP. GMP + Diphosphate <=> Guanine + 5-Phospho-alpha-D-ribose 1-diphosphate (R01229, EC 2.4.2.22, 2.4.2.8). Catalysed by hypoxanthine phosphoribosyltransferase: Pat9b_0718; xanthine phosphoribosyltransferase: Pat9b_0824.
Xanthine <=> Xanthosine 5'-phosphate. Xanthosine 5'-phosphate + Diphosphate <=> Xanthine + 5-Phospho-alpha-D-ribose 1-diphosphate (R02142, EC 2.4.2.22, 2.4.2.8). Catalysed by hypoxanthine phosphoribosyltransferase: Pat9b_0718; xanthine phosphoribosyltransferase: Pat9b_0824.
Xanthosine 5'-phosphate <=> Xanthosine. Xanthosine 5'-phosphate + H2O <=> Xanthosine + Orthophosphate (R02719, EC 3.1.3.5). Catalysed by 5'-nucleotidase: Pat9b_1085; 5'/3'-nucleotidase: Pat9b_1731, Pat9b_3074; 5'-nucleotidase / UDP-sugar diphosphatase: Pat9b_0990.
Xanthosine <=> Xanthine. Xanthosine + Orthophosphate <=> Xanthine + alpha-D-Ribose 1-phosphate (R02297, EC 2.4.2.1). Catalysed by purine-nucleoside phosphorylase: Pat9b_3323; purine/pyrimidine-nucleoside phosphorylase: Pat9b_0885.
dGTP <=> dGMP. dGTP + H2O <=> dGMP + Diphosphate (R01855, EC 3.6.1.-). Catalysed by XTP/dITP diphosphohydrolase: Pat9b_3226, Pat9b_5695.
dGTP <=> Deoxyguanosine. dGTP + H2O <=> Deoxyguanosine + Triphosphate (R01856, EC 3.1.5.1). Catalysed by dGTPase: Pat9b_0741.
Deoxyguanosine <=> dGMP. dGMP + H2O <=> Deoxyguanosine + Orthophosphate (R01968, EC 3.1.3.5, 3.1.3.89). Catalysed by 5'-nucleotidase: Pat9b_1085; 5'/3'-nucleotidase: Pat9b_1731, Pat9b_3074; 5'-nucleotidase: Pat9b_2156; 5'-deoxynucleotidase: Pat9b_2735; 5'-nucleotidase / UDP-sugar diphosphatase: Pat9b_0990.
Deoxyguanosine <=> Guanine. Deoxyguanosine + Orthophosphate <=> Guanine + 2-Deoxy-D-ribose 1-phosphate (R01969, EC 2.4.2.1). Catalysed by purine-nucleoside phosphorylase: Pat9b_3323.
GTP <=> dGTP. GTP + Formate <=> dGTP + CO2 + H2O (R11633, EC 1.1.98.6). Catalysed by ribonucleoside-triphosphate reductase (formate): Pat9b_0526.
Dihydrofolate <=> Folate. Dihydrofolate + NAD+ <=> Folate + NADH + H+ (R02235, EC 1.5.1.3). Catalysed by dihydrofolate reductase: Pat9b_0630.
Folate <=> Tetrahydrofolate. Tetrahydrofolate + 2 NAD+ <=> Folate + 2 NADH + 2 H+ (R00937, EC 1.5.1.3). Catalysed by dihydrofolate reductase: Pat9b_0630.
Tetrahydrofolate <=> 10-Formyltetrahydrofolate. 10-Formyltetrahydrofolate + H2O <=> Formate + Tetrahydrofolate (R00944, EC 3.5.1.10). Catalysed by formyltetrahydrofolate deformylase: Pat9b_2187.
Folinic acid <=> 5,10-Methenyltetrahydrofolate. ATP + Folinic acid + H+ <=> ADP + Orthophosphate + 5,10-Methenyltetrahydrofolate (R02301, EC 6.3.3.2). Catalysed by 5-formyltetrahydrofolate cyclo-ligase: Pat9b_3191.
Tetrahydrofolate <=> 10-Formyltetrahydrofolate. L-Methionyl-tRNA + 10-Formyltetrahydrofolate <=> Tetrahydrofolate + N-Formylmethionyl-tRNA (R03940, EC 2.1.2.9). Catalysed by methionyl-tRNA formyltransferase: Pat9b_3609.
Tetrahydrofolate <=> 5,10-Methenyltetrahydrofolate. 5'-Phosphoribosylglycinamide + 5,10-Methenyltetrahydrofolate + H2O <=> 5'-Phosphoribosyl-N-formylglycinamide + Tetrahydrofolate (R04326, EC 2.1.2.2). Catalysed by phosphoribosylglycinamide formyltransferase 1: Pat9b_2899.
Folate <=> Tetrahydrofolate. Tetrahydrofolate + 2 NADP+ <=> Folate + 2 NADPH + 2 H+ (R00940, EC 1.5.1.3). Catalysed by dihydrofolate reductase: Pat9b_0630.
Dihydrofolate <=> Folate. Dihydrofolate + NADP+ <=> Folate + NADPH + H+ (R02236, EC 1.5.1.3). Catalysed by dihydrofolate reductase: Pat9b_0630.
Thiosulfate <=> Sulfite. Thiosulfate + Cyanide ion <=> Sulfite + Thiocyanate (R01931, EC 2.8.1.1). Catalysed by thiosulfate/3-mercaptopyruvate sulfurtransferase: Pat9b_2934, Pat9b_5045; thiosulfate sulfurtransferase: Pat9b_3716.
P1,P4-Bis(5'-adenosyl)tetraphosphate <=> ADP. P1,P4-Bis(5'-adenosyl)tetraphosphate + H2O <=> 2 ADP (R00125, EC 3.6.1.41). Catalysed by bis(5'-nucleosyl)-tetraphosphatase (symmetrical): Pat9b_0631.
AMP <=> Adenine. AMP + H2O <=> Adenine + D-Ribose 5-phosphate (R00182, EC 3.2.2.4). Catalysed by AMP nucleosidase: Pat9b_2446; pyrimidine/purine-5'-nucleotide nucleosidase: Pat9b_3110.
Adenosine <=> Adenine. Adenosine + Orthophosphate <=> Adenine + alpha-D-Ribose 1-phosphate (R01561, EC 2.4.2.1). Catalysed by purine-nucleoside phosphorylase: Pat9b_3323; purine-nucleoside/S-methyl-5'-thioadenosine phosphorylase / adenosine deaminase: Pat9b_3041, Pat9b_3474; purine/pyrimidine-nucleoside phosphorylase: Pat9b_0885.
AMP <=> Adenine. AMP + Diphosphate <=> Adenine + 5-Phospho-alpha-D-ribose 1-diphosphate (R00190, EC 2.4.2.7). Catalysed by adenine phosphoribosyltransferase: Pat9b_0977.
ATP <=> AMP. ATP + H2O <=> AMP + Diphosphate (R00087, EC 3.6.1.9). Catalysed by nucleoside triphosphate diphosphatase: Pat9b_3094.
ATP <=> 3',5'-Cyclic AMP. ATP <=> 3',5'-Cyclic AMP + Diphosphate (R00089, EC 4.6.1.1). Catalysed by adenylate cyclase, class 1: Pat9b_0157.
3',5'-Cyclic AMP <=> AMP. 3',5'-Cyclic AMP + H2O <=> AMP (R00191, EC 3.1.4.53). Catalysed by 3',5'-cyclic-AMP phosphodiesterase: Pat9b_2885, Pat9b_3381, Pat9b_4315.
dATP <=> dADP. dATP + Pyruvate <=> dADP + Phosphoenolpyruvate (R01138, EC 2.7.1.40). Catalysed by pyruvate kinase: Pat9b_1674, Pat9b_2301.
dADP <=> dAMP. ATP + dAMP <=> ADP + dADP (R01547, EC 2.7.4.3). Catalysed by adenylate kinase: Pat9b_0985.
dAMP <=> Deoxyadenosine. dAMP + H2O <=> Deoxyadenosine + Orthophosphate (R02088, EC 3.1.3.5, 3.1.3.89). Catalysed by 5'-nucleotidase: Pat9b_1085; 5'/3'-nucleotidase: Pat9b_1731, Pat9b_3074; 5'-nucleotidase: Pat9b_2156; 5'-deoxynucleotidase: Pat9b_2735; 5'-nucleotidase / UDP-sugar diphosphatase: Pat9b_0990.
Deoxyadenosine <=> Deoxyinosine. Deoxyadenosine + H2O <=> Deoxyinosine + Ammonia (R02556, EC 3.5.4.4). Catalysed by adenosine deaminase: Pat9b_1755.
Deoxyadenosine <=> Adenine. Deoxyadenosine + Orthophosphate <=> Adenine + 2-Deoxy-D-ribose 1-phosphate (R02557, EC 2.4.2.1). Catalysed by purine-nucleoside phosphorylase: Pat9b_3323.
ATP <=> dATP. ATP + Formate <=> dATP + CO2 + H2O (R11634, EC 1.1.98.6). Catalysed by ribonucleoside-triphosphate reductase (formate): Pat9b_0526.
Dimethyl sulfone <=> Methanesulfonic acid. Dimethyl sulfone + 2 Reduced FMN + 2 Oxygen <=> Methanesulfonic acid + Formaldehyde + 2 FMN + 2 H2O (R10203, EC 1.14.14.35). Catalysed by dimethylsulfone monooxygenase: Pat9b_5251.
Methanesulfonic acid <=> Sulfite. Methanesulfonic acid + Reduced FMN + Oxygen <=> FMN + Sulfite + H2O + Formaldehyde (R10206, EC 1.14.14.34, 1.14.14.5). Catalysed by FMN reductase: Pat9b_1355; alkanesulfonate monooxygenase: Pat9b_1353, Pat9b_2823, Pat9b_5163, Pat9b_5832.
L-Methionine <=> Methanethiol. L-Methionine + H2O <=> Methanethiol + Ammonia + 2-Oxobutanoate (R00654, EC 4.4.1.11). Catalysed by methionine-gamma-lyase: Pat9b_0717.
L-Methionine <=> L-Methionine S-oxide. L-Methionine + Thioredoxin disulfide + H2O <=> L-Methionine S-oxide + Thioredoxin (R02025, EC 1.8.4.14). Catalysed by L-methionine (R)-S-oxide reductase: Pat9b_2250.
Cob(I)yrinate a,c diamide <=> Adenosyl cobyrinate a,c diamide. Cob(I)yrinate a,c diamide + ATP <=> Adenosyl cobyrinate a,c diamide + Triphosphate (R05220, EC 2.5.1.17). Catalysed by cob(I)alamin adenosyltransferase: Pat9b_2081.
1-(5'-Phosphoribosyl)-5-amino-4-imidazolecarboxamide <=> 5-Amino-4-imidazolecarboxyamide. 1-(5'-Phosphoribosyl)-5-amino-4-imidazolecarboxamide + Diphosphate <=> 5-Amino-4-imidazolecarboxyamide + 5-Phospho-alpha-D-ribose 1-diphosphate (R04378, EC 2.4.2.7). Catalysed by adenine phosphoribosyltransferase: Pat9b_0977.
IMP <=> Inosine. ATP + Inosine <=> ADP + IMP (R01131, EC 2.7.1.73). Catalysed by inosine kinase: Pat9b_0987.
Hypoxanthine <=> Deoxyinosine. Deoxyinosine + Orthophosphate <=> Hypoxanthine + 2-Deoxy-D-ribose 1-phosphate (R02748, EC 2.4.2.1). Catalysed by purine-nucleoside phosphorylase: Pat9b_3323.
IMP <=> Hypoxanthine. IMP + Diphosphate <=> Hypoxanthine + 5-Phospho-alpha-D-ribose 1-diphosphate (R01132, EC 2.4.2.8). Catalysed by hypoxanthine phosphoribosyltransferase: Pat9b_0718.
IMP <=> GMP. IMP + Ammonia + NADP+ <=> GMP + NADPH + H+ (R01134, EC 1.7.1.7). Catalysed by GMP reductase: Pat9b_0677.
Dimethylallyl diphosphate <=> tRNA containing 6-isopentenyladenosine. Dimethylallyl diphosphate + tRNA adenine <=> Diphosphate + tRNA containing 6-isopentenyladenosine (R01122, EC 2.5.1.75). Catalysed by tRNA dimethylallyltransferase: Pat9b_3559.
3-Methyl-2-oxobutanoic acid <=> L-Valine. L-Valine + Pyruvate <=> 3-Methyl-2-oxobutanoic acid + L-Alanine (R01215, EC 2.6.1.66). Catalysed by valine--pyruvate aminotransferase: Pat9b_0020; alanine-synthesizing transaminase: Pat9b_2734.
2-Oxobutanoate <=> Propanoyl-CoA. 2-Oxobutanoate + CoA <=> Propanoyl-CoA + Formate (R06987, EC 2.3.1.54). Catalysed by formate C-acetyltransferase: Pat9b_1323.
alpha-D-Glucose <=> D-Fructose (R00878, EC 5.3.1.5). Catalysed by xylose isomerase: Pat9b_0051, Pat9b_4253.
D-Fructose <=> D-Fructose 6-phosphate. ATP + D-Fructose <=> ADP + D-Fructose 6-phosphate (R00760, EC 2.7.1.4). Catalysed by fructokinase: Pat9b_0890, Pat9b_4143.
D-Fructose 1-phosphate <=> Glycerone phosphate. D-Fructose 1-phosphate <=> Glycerone phosphate + D-Glyceraldehyde (R02568, EC 4.1.2.13). Catalysed by fructose-bisphosphate aldolase, class II: Pat9b_1034, Pat9b_1798, Pat9b_2450, Pat9b_3201, Pat9b_3373, Pat9b_3374; fructose-bisphosphate aldolase, class I: Pat9b_2618.
D-Fructose 1-phosphate <=> D-Fructose 1,6-bisphosphate. ATP + D-Fructose 1-phosphate <=> ADP + D-Fructose 1,6-bisphosphate (R13203, EC 2.7.1.56). Catalysed by 1-phosphofructokinase: Pat9b_2653.
D-Mannose <=> D-Mannose 6-phosphate. Protein N(pi)-phospho-L-histidine + D-Mannose <=> Protein histidine + D-Mannose 6-phosphate (R02630, EC 2.7.1.191). Catalysed by mannose PTS system EIIAB component: Pat9b_2236; mannose PTS system EIIC component: Pat9b_2237; mannose PTS system EIID component: Pat9b_2238.
D-Fructose <=> D-Fructose 1-phosphate. Protein N(pi)-phospho-L-histidine + D-Fructose <=> Protein histidine + D-Fructose 1-phosphate (R03232, EC 2.7.1.202). Catalysed by fructose PTS system EIIA component: Pat9b_1036, Pat9b_3370; fructose PTS system EIIB component: Pat9b_3371, Pat9b_4297; fructose PTS system EIIBC or EIIC component: Pat9b_1035, Pat9b_2652, Pat9b_3372, Pat9b_4296.
alpha-D-Glucose <=> beta-D-Glucose (R01602, EC 5.1.3.3). Catalysed by aldose 1-epimerase: Pat9b_1148.
beta-D-Glucose <=> beta-D-Glucose 6-phosphate. ATP + beta-D-Glucose <=> ADP + beta-D-Glucose 6-phosphate (R01600, EC 2.7.1.2). Catalysed by glucokinase: Pat9b_2817.
alpha-D-Glucose 6-phosphate <=> alpha-D-Glucose. Protein N(pi)-phospho-L-histidine + D-Glucose <=> Protein histidine + alpha-D-Glucose 6-phosphate (R02738, EC 2.7.1.199). Catalysed by sugar PTS system EIIA component: Pat9b_2840; glucose PTS system EIICB or EIICBA component: Pat9b_1490; maltose/glucose PTS system EIICB component: Pat9b_1757, Pat9b_2058.
CTP <=> CMP. CTP + H2O <=> CMP + Diphosphate (R00515, EC 3.6.1.9, 3.6.1.-). Catalysed by nucleoside triphosphate diphosphatase: Pat9b_3094; nucleoside triphosphate pyrophosphatase: Pat9b_3582.
CMP <=> Cytosine. CMP + H2O <=> Cytosine + D-Ribose 5-phosphate (R00510, EC 3.2.2.10). Catalysed by pyrimidine/purine-5'-nucleotide nucleosidase: Pat9b_3110.
CMP <=> Cytidine. CMP + H2O <=> Cytidine + Orthophosphate (R00511, EC 3.1.3.5, 3.1.3.-). Catalysed by 5'-nucleotidase: Pat9b_1085; 5'/3'-nucleotidase: Pat9b_1731, Pat9b_3074; pyrimidine 5'-nucleotidase: Pat9b_0580; 5'-nucleotidase / UDP-sugar diphosphatase: Pat9b_0990.
Cytidine <=> Uridine. Cytidine + H2O <=> Uridine + Ammonia (R01878, EC 3.5.4.5). Catalysed by cytidine deaminase: Pat9b_2633.
Uracil <=> Cytosine. Cytosine + H2O <=> Uracil + Ammonia (R00974, EC 3.5.4.1). Catalysed by cytosine/creatinine deaminase: Pat9b_0413, Pat9b_1029, Pat9b_3678.
Cytidine <=> Cytosine. Cytidine + Orthophosphate <=> Cytosine + alpha-D-Ribose 1-phosphate (R02296, EC 2.4.2.2). Catalysed by purine/pyrimidine-nucleoside phosphorylase: Pat9b_0885.
CMP <=> Cytidine. ATP + Cytidine <=> ADP + CMP (R00513, EC 2.7.1.48). Catalysed by uridine kinase: Pat9b_2600.
CMP <=> Cytidine. UTP + Cytidine <=> UDP + CMP (R00516). Catalysed by uridine kinase: Pat9b_2600.
CMP <=> Cytidine. GTP + Cytidine <=> GDP + CMP (R00517, EC 2.7.1.48). Catalysed by uridine kinase: Pat9b_2600.
CMP <=> Cytidine. dATP + Cytidine <=> dADP + CMP (R01548). Catalysed by uridine kinase: Pat9b_2600.
CMP <=> Cytidine. dGTP + Cytidine <=> dGDP + CMP (R02091). Catalysed by uridine kinase: Pat9b_2600.
CMP <=> Cytidine. dCTP + Cytidine <=> dCDP + CMP (R02371). Catalysed by uridine kinase: Pat9b_2600.
CMP <=> Cytidine. dUTP + Cytidine <=> dUDP + CMP (R02372). Catalysed by uridine kinase: Pat9b_2600.
CDP <=> CMP. ATP + CMP <=> ADP + CDP (R00512, EC 2.7.4.25). Catalysed by CMP/dCMP kinase: Pat9b_1328.
dCTP <=> dUTP. dCTP + H2O <=> dUTP + Ammonia (R02325, EC 3.5.4.13). Catalysed by dCTP deaminase: Pat9b_2599.
dUDP <=> dUMP. ATP + dUMP <=> ADP + dUDP (R02098, EC 2.7.4.9). Catalysed by dTMP kinase: Pat9b_1487.
dUTP <=> UTP. UTP + Formate <=> dUTP + CO2 + H2O (R11635, EC 1.1.98.6). Catalysed by ribonucleoside-triphosphate reductase (formate): Pat9b_0526.
CTP <=> dCTP. CTP + Formate <=> dCTP + CO2 + H2O (R11636, EC 1.1.98.6). Catalysed by ribonucleoside-triphosphate reductase (formate): Pat9b_0526.
D-Lysine <=> 6-Amino-2-oxohexanoate. D-Lysine + 2-Oxo acid <=> 6-Amino-2-oxohexanoate + D-Amino acid (R02851, EC 2.6.1.21). Catalysed by D-alanine transaminase: Pat9b_4334.
L-Serine <=> D-Serine (R00589, EC 5.1.1.10). Catalysed by amino-acid racemase: Pat9b_5153.
L-Serine <=> Dehydroalanine. L-Serine <=> Dehydroalanine + H2O (R00590, EC 4.3.1.17). Catalysed by L-serine dehydratase: Pat9b_2233.
L-Serine <=> 5,10-Methylenetetrahydromethanopterin. L-Serine + 5,6,7,8-Tetrahydromethanopterin <=> 5,10-Methylenetetrahydromethanopterin + Glycine + H2O (R09099, EC 2.1.2.1). Catalysed by glycine hydroxymethyltransferase: Pat9b_2954, Pat9b_4676.
D-Glycerate <=> 2-Hydroxy-3-oxopropanoate. D-Glycerate + NAD+ <=> 2-Hydroxy-3-oxopropanoate + NADH + H+ (R01745, EC 1.1.1.60). Catalysed by 2-hydroxy-3-oxopropionate reductase: Pat9b_3099.
D-Glycerate <=> 2-Hydroxy-3-oxopropanoate. D-Glycerate + NADP+ <=> 2-Hydroxy-3-oxopropanoate + NADPH + H+ (R01747, EC 1.1.1.60). Catalysed by 2-hydroxy-3-oxopropionate reductase: Pat9b_3099.
Chitin <=> N-Acetyl-D-glucosamine. Chitin + H2O <=> N-Acetyl-D-glucosamine + Chitin (R01206, EC 3.2.1.14). Catalysed by chitinase: Pat9b_1528.
Chitin <=> Chitobiose. Chitin + H2O <=> Chitobiose + Chitin (R02334, EC 3.2.1.14). Catalysed by chitinase: Pat9b_1528.
Chitobiose <=> N-Acetyl-D-glucosamine. Chitobiose + H2O <=> 2 N-Acetyl-D-glucosamine (R00022, EC 3.2.1.52). Catalysed by beta-N-acetylhexosaminidase: Pat9b_1497; hexosaminidase: Pat9b_0527, Pat9b_2624.
Uroporphyrinogen I <=> Coproporphyrinogen I. Uroporphyrinogen I <=> Coproporphyrinogen I + 4 CO2 (R04972, EC 4.1.1.37). Catalysed by uroporphyrinogen decarboxylase: Pat9b_0218.
Heme <=> Heme O. Heme + H2O + trans,trans-Farnesyl diphosphate <=> Heme O + Diphosphate (R07411, EC 2.5.1.141). Catalysed by heme o synthase: Pat9b_0934.
Hydroxyproline <=> L-1-Pyrroline-3-hydroxy-5-carboxylate. Hydroxyproline + NAD+ <=> L-1-Pyrroline-3-hydroxy-5-carboxylate + NADH + H+ (R03291, EC 1.5.1.2). Catalysed by pyrroline-5-carboxylate reductase: Pat9b_0876, Pat9b_5603.
Hydroxyproline <=> L-1-Pyrroline-3-hydroxy-5-carboxylate. Hydroxyproline + NADP+ <=> L-1-Pyrroline-3-hydroxy-5-carboxylate + NADPH + H+ (R03293, EC 1.5.1.2). Catalysed by pyrroline-5-carboxylate reductase: Pat9b_0876, Pat9b_5603.
L-Proline <=> D-Proline (R01255, EC 5.1.1.4). Catalysed by proline racemase: Pat9b_4269.
L-Proline <=> (S)-1-Pyrroline-5-carboxylate. L-Proline + FAD <=> (S)-1-Pyrroline-5-carboxylate + FADH2 (R10507, EC 1.5.-.-). Catalysed by carbapenem biosynthesis protein, putative proline dehydrogenase: Pat9b_5314.
alpha-D-Ribose 1-phosphate <=> D-Ribose 5-phosphate (R01057, EC 5.4.2.2, 5.4.2.7). Catalysed by phosphoglucomutase: Pat9b_1097; phosphopentomutase: Pat9b_3324.
UMP <=> UTP. UTP + H2O <=> UMP + Diphosphate (R00662, EC 3.6.1.9, 3.6.1.-). Catalysed by nucleoside triphosphate diphosphatase: Pat9b_3094; nucleoside triphosphate pyrophosphatase: Pat9b_3582; UTP pyrophosphatase: Pat9b_3481.
UMP <=> Uridine. UMP + H2O <=> Uridine + Orthophosphate (R00963, EC 3.1.3.5, 3.1.3.-). Catalysed by 5'-nucleotidase: Pat9b_1085; 5'/3'-nucleotidase: Pat9b_1731, Pat9b_3074; pyrimidine 5'-nucleotidase: Pat9b_0580; 5'-nucleotidase / UDP-sugar diphosphatase: Pat9b_0990.
UMP <=> Uracil. UMP + Diphosphate <=> Uracil + 5-Phospho-alpha-D-ribose 1-diphosphate (R00966, EC 2.4.2.9). Catalysed by uracil phosphoribosyltransferase: Pat9b_2897.
UMP <=> Uridine. UTP + Uridine <=> UDP + UMP (R00967). Catalysed by uridine kinase: Pat9b_2600.
UMP <=> Uridine. GTP + Uridine <=> GDP + UMP (R00968, EC 2.7.1.48). Catalysed by uridine kinase: Pat9b_2600.
UMP <=> Uridine. ITP + Uridine <=> IDP + UMP (R00970). Catalysed by uridine kinase: Pat9b_2600.
UMP <=> Uridine. dGTP + Uridine <=> dGDP + UMP (R01880). Catalysed by uridine kinase: Pat9b_2600.
UMP <=> Uridine. dTTP + Uridine <=> dTDP + UMP (R02097). Catalysed by uridine kinase: Pat9b_2600.
UMP <=> Uridine. dCTP + Uridine <=> dCDP + UMP (R02327). Catalysed by uridine kinase: Pat9b_2600.
UMP <=> Uridine. dUTP + Uridine <=> dUDP + UMP (R02332). Catalysed by uridine kinase: Pat9b_2600.
UMP <=> Uracil. UMP + H2O <=> Uracil + D-Ribose 5-phosphate (R12955, EC 3.2.2.10). Catalysed by pyrimidine/purine-5'-nucleotide nucleosidase: Pat9b_3110.
